SRR9206349.asm1 (Gibbons-Lab/2021_microbiome_course_data): Arginine and proline metabolism
Organism: an organism or community that the file does not name
30 reactions and 20 genes.
The model file names no subsystems; reactions are grouped by the subsystem or pathway that their identifiers have in BiGG, VMH, KEGG or MetaCyc, so a group may be only a fragment of its pathway.

- 4-Aminobutanoate + 2-Oxoglutarate => L-Glutamate + Succinic semialdehyde in the cytosol. 4-aminobutyrate transaminase (EC 2.6.1.19), encoded by k141_145_20 or k141_157_196.
- Acetyl-CoA + L-Glutamate => N-Acetyl-L-glutamate + CoA + H+ in the cytosol. N-acetylglutamate synthase (EC 2.3.1.1), encoded by k141_145_59.
- N-Acetyl-L-glutamate + ATP => N-Acetyl-L-glutamyl 5-phosphate + ADP in the cytosol. Acetylglutamate kinase (EC 2.7.2.8), encoded by k141_46_17.
- N-Acetyl-L-glutamate 5-semialdehyde + NADP+ + Phosphate <=> N-Acetyl-L-glutamyl 5-phosphate + H+ + NADPH in the cytosol. N-acetyl-g-glutamyl-phosphate reductase (EC 1.2.1.38), encoded by k141_157_198.
- N2-Acetyl-L-ornithine + 2-Oxoglutarate <=> N-Acetyl-L-glutamate 5-semialdehyde + L-Glutamate in the cytosol. Acetylornithine transaminase (EC 2.6.1.11), encoded by k141_157_196.
- N-Acetyl-L-glutamate 5-semialdehyde + H2O => Acetate + L-Glutamate 5-semialdehyde in the cytosol. N-acetylornithine deacetylase, encoded by k141_46_111.
- L-Glutamate 5-semialdehyde => 1-Pyrroline-5-carboxylate + H2O + H+ in the cytosol. L-glutamate 5-semialdehyde dehydratase (spontaneous), spontaneous (no gene).
- 1-Pyrroline-5-carboxylate + 2 H+ + NADPH => NADP+ + L-Proline in the cytosol. Pyrroline-5-carboxylate reductase (EC 1.5.1.2), encoded by k141_44_4.
- 1-Pyrroline-5-carboxylate + 2 H+ + NADH => NAD+ + L-Proline in the cytosol. Pyrroline-5-carboxylate reductase(nadh) (EC 1.5.1.2, 1.5.99.8), encoded by k141_44_4.
- 2-Oxoglutarate + Ornithine <=> L-Glutamate 5-semialdehyde + L-Glutamate in the cytosol. Ornithine transaminase (EC 2.6.1.13), encoded by k141_157_196.
- ATP + L-Glutamate => ADP + L-Glutamate 5-phosphate in the cytosol. Glutamate 5-kinase (EC 2.7.2.11), encoded by k141_157_83 or k141_157_86.
- L-Glutamate 5-phosphate + H+ + NADPH => L-Glutamate 5-semialdehyde + NADP+ + Phosphate in the cytosol. Glutamate-5-semialdehyde dehydrogenase (EC 1.2.1.41), encoded by k141_157_83.
- L-Glutamate 5-phosphate + H+ + NADH => L-Glutamate 5-semialdehyde + NAD+ + Phosphate in the cytosol. Glutamate 5 semialdehyde dehydrogenase (EC 1.2.1.41), encoded by k141_157_83.
- N2-Acetyl-L-ornithine + H2O => Acetate + Ornithine in the cytosol. Acetylornithine deacetylase (EC 3.5.1.14, 3.5.1.16), encoded by k141_46_111.
- Carbamoyl phosphate + Ornithine <=> L-Citrulline + H+ + Phosphate in the cytosol. Ornithine carbamoyltransferase (EC 2.1.3.3), encoded by k141_157_82.
- L-Aspartate + ATP + L-Citrulline => AMP + N(omega)-(L-Arginino)succinate + H+ + Diphosphate in the cytosol. Argininosuccinate synthase (EC 6.3.4.5), encoded by k141_157_172 or k141_157_199.
- N(omega)-(L-Arginino)succinate <=> L-Arginine + Fumarate in the cytosol. Argininosuccinate lyase (EC 4.3.2.1), encoded by k141_157_172.
- L-Arginine + H+ => Agmatine + CO2 in the cytosol. Arginine decarboxylase (EC 4.1.1.19), encoded by k141_46_16.
- L-Arginine + Pyruvate <=> 2-Oxoarginine + L-Alanine in the cytosol. L Arginine pyruvate transaminase (EC 2.6.1.84), encoded by k141_69_11.
- H2O + L-Prolinylglycine => Glycine + L-Proline in the cytosol. Aminopeptidase (pro-gly), encoded by k141_145_244 or k141_49_41.
- L-Arginine + H+ => Agmatine + CO2 in the periplasm. Arginine decarboxylase (EC 4.1.1.19), encoded by k141_46_16.
- 2 ATP + L-Glutamine + H2O + Bicarbonate => 2 ADP + Carbamoyl phosphate + L-Glutamate + 2 H+ + Phosphate in the cytosol. Carbamoyl-phosphate synthase (glutamine-hydrolysing) (EC 6.3.5.5), encoded by k141_132_20 or k141_132_21 or (k141_132_20 and k141_132_21) or (k141_132_21 and k141_179_11).
- L 1 Pyrroline 3 hydroxy 5 carboxylate + 2 H+ + NADPH <=> Trans 4 Hydroxy L proline + NADP+ in the cytosol. L hydroxyproline reductase  NADP (EC 1.5.1.12, 1.5.1.2), no gene assigned.
- 5-Methylthio-D-ribose + ATP => 5-Methylthio-5-deoxy-D-ribose 1-phosphate + ADP + H+ in the cytosol. 5-methylthioribose kinase (EC 2.7.1.100), no gene assigned.
- 5-Methylthio-5-deoxy-D-ribose 1-phosphate <=> 5-Methylthio-5-deoxy-D-ribulose 1-phosphate in the cytosol. 5-methylthioribose-1-phosphate isomerase (EC 5.3.1.23), no gene assigned.
- 5-Methylthio-5-deoxy-D-ribulose 1-phosphate => 2,3-diketo-5-methylthio-1-phosphopentane + H2O in the cytosol. 5-Methylthio-5-deoxy-D-ribulose 1-phosphate dehydratase (EC 4.2.1.109), no gene assigned.
- L 1 Pyrroline 3 hydroxy 5 carboxylate + NADH + 2 H+ => Trans 4 Hydroxy L proline + NAD+ in the cytosol. PY5CCR, encoded by k141_44_4.
- L 1 Pyrroline 3 hydroxy 5 carboxylate + NADPH + 2 H+ => Trans 4 Hydroxy L proline + NADP+ in the cytosol. PY5CCR2, encoded by k141_44_4.
- L 1 Pyrroline 3 hydroxy 5 carboxylate + 2 H2O + NADP+ => L erythro 4 Hydroxyglutamate + H+ + NADPH in the cytosol. PY5CDHE, no gene assigned.
- 2-Oxoglutarate + L erythro 4 Hydroxyglutamate => 4 Hydroxy 2 oxoglutarate + L-Glutamate in the cytosol. L erythro 4 Hydroxyglutamate2 oxoglutarate aminotransferase (EC 2.6.1.23), encoded by k141_145_62 or k141_69_11.

Genes: k141_145_20, k141_157_196, k141_46_17, k141_145_59, k141_46_111, k141_157_198, k141_145_244, k141_49_41, k141_46_16, k141_157_172, k141_157_199, k141_69_11, k141_132_20, k141_132_21, k141_179_11, k141_145_62, k141_157_83, k141_157_86, k141_157_82, k141_44_4